De Novo Triacylglycerol Biosynthesis TG(a-21:0/a-15:0/8:0) (PW148084)

Organism: Mus musculus
Category: Metabolic
Propagated by homology from PW039186

Summary
A triglyceride (TG, triacylglycerol, TAG, or triacylglyceride) is an ester derived from glycerol and three fatty acids. Triglycerides are the main constituents of body fat in humans and other animals, as well as vegetable fat. They are also present in the blood to enable the bidirectional transference of adipose fat and blood glucose from the liver, and are a major component of human skin oils. (Wikipedia) De novo biosynthesis of triglycerides is also known as the phosphatidic acid pathway, and it is mainly associated with the liver and adipose tissue. All membrane-localized enzymes are coloured dark green in the image. First, dihydroxyacetone phosphate (or glycerone phosphate) from glycolysis is used by the cytosolic enzyme glycerol-3-phosphate dehydrogenase [NAD(+)] to synthesize sn-glycerol 3-phosphate. Second, the mitochondrial outer membrane enzyme glycerol-3-phosphate acyltransferase esterifies an acyl-group to the sn-1 position of sn-glycerol 3-phosphate to form 1-acyl-sn-glycerol 3-phosphate (lysophosphatidic acid or LPA). The next three steps are localized to the endoplasmic reticulum membrane. The enzyme 1-acyl-sn-glycerol-3-phosphate acyltransferase converts LPA into phosphatidic acid (1,2-diacyl-sn-glycerol 3-phosphate) by esterifying an acyl-group to the sn-2 position of the glycerol backbone. Next, magnesium-dependent phosphatidate phosphatase catalyzes the conversion of phosphatidic acid into diacylglycerol. Last, the enzyme diacylglycerol O-acyltransferase synthesizes triacylglycerol from diacylglycerol and a fatty acyl-CoA.

Proteins
Glycerol-3-phosphate dehydrogenase [NAD(+)], cytoplasmic (Gpd1, P13707)

Metabolites
Anteisoheneicosanoyl-CoA; Anteisopentadecanoyl-CoA; Coenzyme A; DG(a-21:0/a-15:0/0:0); Dihydroxyacetone phosphate; Glycerol 3-phosphate; Hydrogen Ion; LysoPA(a-21:0/0:0); NAD; NADH; Octanoyl-CoA; PA(a-21:0/a-15:0); Phosphate; TG(a-21:0/a-15:0/8:0); Water

Reactions among these elements
1. Dihydroxyacetone phosphate + NADH => Glycerol 3-phosphate + NAD; catalysed by Glycerol-3-phosphate dehydrogenase [NAD(+)], cytoplasmic (Gpd1)
2. Anteisoheneicosanoyl-CoA + Glycerol 3-phosphate => Coenzyme A + LysoPA(a-21:0/0:0); catalysed by Glycerol-3-phosphate acyltransferase (Gpam)
3. LysoPA(a-21:0/0:0) + Anteisopentadecanoyl-CoA => Coenzyme A + PA(a-21:0/a-15:0); catalysed by 1-Acyl-sn-glycerol-3-phosphate acyltransferase (Agpat2)
4. PA(a-21:0/a-15:0) + Water => DG(a-21:0/a-15:0/0:0) + Phosphate; catalysed by Phosphatidate phosphatase (Lpin1)
5. DG(a-21:0/a-15:0/0:0) + Octanoyl-CoA => TG(a-21:0/a-15:0/8:0) + Coenzyme A; catalysed by Diacylglycerol O-acyltransferase